Lysine metabolism in Streptococcus mitis SK321
Subsystem of AGORA2 Streptococcus mitis SK321, a genome-scale metabolic model of Streptococcus mitis SK321, version 2.01. It holds 9 reactions and 12 genes.

- N2-Acetyl-L-aminoadipyl-delta-phosphate + Nicotinamide adenine dinucleotide phosphate - reduced -> N2-Acetyl-L-aminoadipate semialdehyde + Nicotinamide adenine dinucleotide phosphate + hydrogenphosphate in the cytosol. Lysine biosynthesis AAA pathway 2/AcetylCoA to Lysine, encoded by SMSK321_RS05340 or WP_000542485.1. MetaNetX MNXR22677.
- Water + Lysopine + Nicotinamide adenine dinucleotide phosphate <-> proton + L-lysine + Nicotinamide adenine dinucleotide phosphate - reduced + Pyruvate in the cytosol. N2-(D-1-carboxylethyl)-L-lysine:NADP+ oxidoreductase (L-lysine-forming), encoded by SMSK321_RS04890 or WP_000689691.1.
- proton + L-lysine -> 1,5-Diaminopentane + Carbon dioxide in the cytosol. lysine decarboxylase (EC 4.1.1.18), encoded by WP_000661023.1 or SMSK321_RS05505. MetaNetX MNXR3346.
- L-Aspartate 4-semialdehyde + Pyruvate <-> 4-hydroxy-tetrahydrodipicolinate + Water + proton in the cytosol. 4-hydroxy-tetrahydrodipicolinate synthase, encoded by 585202.3.490.peg.
- 4-hydroxy-tetrahydrodipicolinate + proton + Nicotinamide adenine dinucleotide - reduced <-> Water + Nicotinamide adenine dinucleotide + 2,3,4,5-Tetrahydrodipicolinate in the cytosol. 4-hydroxy-tetrahydrodipicolinate reductase, encoded by 585202.3.142.peg.
- L-glutamate + Water + proton + 2,3,4,5-Tetrahydrodipicolinate -> LL-2,6-Diaminoheptanedioate + 2-Oxoglutarate in the cytosol. L,L-diaminopimelate aminotransferase (irreversible), encoded by 585202.3.1403.peg.
- 2-Oxoglutarate + N6-Acetyl-LL-2,6-diaminoheptanedioate <-> N Acetyl L 2 amino 6 oxopimelate + L-glutamate in the cytosol. Acetyl-L,L-diaminopimelate aminotransferase (EC 2.6.1.-), encoded by 585202.3.1402.peg. MetaNetX MNXR36038.
- Water + Nicotinamide adenine dinucleotide + L-saccharopinate(1-) <-> L-allysine + L-glutamate + proton + Nicotinamide adenine dinucleotide - reduced in the cytosol. N6-(L-1,3-Dicarboxypropyl)-L-lysine:NAD+ oxidoreductase, encoded by WP_000088768.1. MetaNetX MNXR70279.
- Water + N6-Acetyl-LL-2,6-diaminoheptanedioate -> LL-2,6-Diaminoheptanedioate + Acetate in the cytosol. N-acetyl-L,L-diaminopimelate deacetylase irreversible, encoded by SMSK321_RS09420.

Genes: 585202.3.1403.peg, 585202.3.142.peg, 585202.3.490.peg, SMSK321_RS05340, WP_000542485.1, 585202.3.1402.peg, SMSK321_RS04890, WP_000689691.1, SMSK321_RS09420, WP_000661023.1, SMSK321_RS05505, WP_000088768.1